lotaustralin degradation in an organism or community that the file does not name
Subsystem of filtered-Reactions.tbl (DriesClose/Validation-PaRMMoSaHN), a genome-scale metabolic model of an organism or community that the file does not name. It holds 15 reactions and 10 genes.

reaction | equation | compartment | EC | gene rule | PMID
cellobiose glucohydrolase | H2O + CELB → 2 beta-D-Glucose | cytosol | 3.2.1.21 | KDHFCO_01005 or KDHFCO_02295 or KDHFCO_03965 or KDHFCO_05010 or KDHFCO_05015 or KDHFCO_05270 or KDHFCO_05495 or KDHFCO_07585 or KDHFCO_07590 or KDHFCO_09030 | -
cellobiose glucohydrolase | H2O + CELB → 2 D-Glucose | cytosol | 3.2.1.21 | KDHFCO_01005 or KDHFCO_02295 or KDHFCO_03965 or KDHFCO_05010 or KDHFCO_05015 or KDHFCO_05270 or KDHFCO_05495 or KDHFCO_07585 or KDHFCO_07590 or KDHFCO_09030 | -
beta-glucosidase (methyl-alpha-D-glucoside) | H2O + alpha-Methyl-D-glucoside ⇌ D-Glucose + Methanol | cytosol | 3.2.1.21 | KDHFCO_01005 or KDHFCO_02295 or KDHFCO_03965 or KDHFCO_05010 or KDHFCO_05015 or KDHFCO_05270 or KDHFCO_05495 or KDHFCO_07585 or KDHFCO_07590 or KDHFCO_09030 | -
beta-glucosidase | H2O + beta-Methylglucoside ⇌ D-Glucose + Methanol | cytosol | 3.2.1.21 | KDHFCO_01005 or KDHFCO_02295 or KDHFCO_03965 or KDHFCO_05010 or KDHFCO_05015 or KDHFCO_05270 or KDHFCO_05495 or KDHFCO_07585 or KDHFCO_07590 or KDHFCO_09030 | -
beta-D-Glucosyl-2-coumarinate glucohydrolase | H2O + beta-D-Glucosyl-2-coumarinate → D-Glucose + 2-Coumarinate | cytosol | 3.2.1.21 | KDHFCO_01005 or KDHFCO_02295 or KDHFCO_03965 or KDHFCO_05010 or KDHFCO_05015 or KDHFCO_05270 or KDHFCO_05495 or KDHFCO_07585 or KDHFCO_07590 or KDHFCO_09030 | -
D-Glucoside glucohydrolase | H2O + D-Glucoside → D-Glucose + ROH | cytosol | 3.2.1.21 | KDHFCO_01005 or KDHFCO_02295 or KDHFCO_03965 or KDHFCO_05010 or KDHFCO_05015 or KDHFCO_05270 or KDHFCO_05495 or KDHFCO_07585 or KDHFCO_07590 or KDHFCO_09030 | -
Cyanoglycoside glucohydrolase | H2O + Cyanoglycoside → D-Glucose + Cyanohydrin | cytosol | 3.2.1.21 | KDHFCO_01005 or KDHFCO_02295 or KDHFCO_03965 or KDHFCO_05010 or KDHFCO_05015 or KDHFCO_05270 or KDHFCO_05495 or KDHFCO_07585 or KDHFCO_07590 or KDHFCO_09030 | -
cellobiose glucohydrolase | H2O + beta-Cellobiose → 2 beta-D-Glucose | cytosol | 3.2.1.21 | KDHFCO_01005 or KDHFCO_02295 or KDHFCO_03965 or KDHFCO_05010 or KDHFCO_05015 or KDHFCO_05270 or KDHFCO_05495 or KDHFCO_07585 or KDHFCO_07590 or KDHFCO_09030 | -
cellobiose glucohydrolase | H2O + alpha-Cellobiose → 2 ALPHA-D-GLUCOSE | cytosol | 3.2.1.21 | KDHFCO_01005 or KDHFCO_02295 or KDHFCO_03965 or KDHFCO_05010 or KDHFCO_05015 or KDHFCO_05270 or KDHFCO_05495 or KDHFCO_07585 or KDHFCO_07590 or KDHFCO_09030 | -
Cyanoglycoside glucohydrolase | H2O + Cyanoglycoside → beta-D-Glucose + Cyanohydrin | cytosol | 3.2.1.21 | KDHFCO_01005 or KDHFCO_02295 or KDHFCO_03965 or KDHFCO_05010 or KDHFCO_05015 or KDHFCO_05270 or KDHFCO_05495 or KDHFCO_07585 or KDHFCO_07590 or KDHFCO_09030 | -
Cyanoglycoside glucohydrolase | H2O + Cyanoglycoside → Cyanohydrin + ALPHA-D-GLUCOSE | cytosol | 3.2.1.21 | KDHFCO_01005 or KDHFCO_02295 or KDHFCO_03965 or KDHFCO_05010 or KDHFCO_05015 or KDHFCO_05270 or KDHFCO_05495 or KDHFCO_07585 or KDHFCO_07590 or KDHFCO_09030 | -
beta-D-Glucosyl-2-coumarinate glucohydrolase | H2O + beta-D-Glucosyl-2-coumarinate → beta-D-Glucose + 2-Coumarinate | cytosol | 3.2.1.21 | KDHFCO_01005 or KDHFCO_02295 or KDHFCO_03965 or KDHFCO_05010 or KDHFCO_05015 or KDHFCO_05270 or KDHFCO_05495 or KDHFCO_07585 or KDHFCO_07590 or KDHFCO_09030 | -
beta-D-Glucosyl-2-coumarinate glucohydrolase | H2O + beta-D-Glucosyl-2-coumarinate → 2-Coumarinate + ALPHA-D-GLUCOSE | cytosol | 3.2.1.21 | KDHFCO_01005 or KDHFCO_02295 or KDHFCO_03965 or KDHFCO_05010 or KDHFCO_05015 or KDHFCO_05270 or KDHFCO_05495 or KDHFCO_07585 or KDHFCO_07590 or KDHFCO_09030 | -
1,4-beta-D-Glucan glucohydrolase | H2O + Cellulose → beta-D-Glucose | cytosol | 3.2.1.21 | KDHFCO_01005 or KDHFCO_02295 or KDHFCO_03965 or KDHFCO_05010 or KDHFCO_05015 or KDHFCO_05270 or KDHFCO_05495 or KDHFCO_07585 or KDHFCO_07590 or KDHFCO_09030 | -
Extracellular cellulose degradation | 499 H2O + Cellulose-e0 → 500 D-Glucose | extracellular space | 3.2.1.21 | KDHFCO_01005 or KDHFCO_02295 or KDHFCO_03965 or KDHFCO_05010 or KDHFCO_05015 or KDHFCO_05270 or KDHFCO_05495 or KDHFCO_07585 or KDHFCO_07590 or KDHFCO_09030 | -